Phenylalanine, tyrosine and tryptophan biosynthesis in Leptotrichia buccalis (strain ATCC 14201 / DSM 1135 / JCM 12969 / NCTC 10249)
Subsystem of Path2Models BMID000000140955, a genome-scale metabolic model of Leptotrichia buccalis (strain ATCC 14201 / DSM 1135 / JCM 12969 / NCTC 10249). It holds 29 reactions and 33 genes.
The model assigns no subsystems; reactions are grouped by the KEGG pathway of their KEGG reaction, so a group may be only a fragment of its pathway. Arrows are two-way because the pipeline did not curate directions.

- H2O + D-glyceraldehyde 3-phosphate + L-tryptophan zwitterion <=> L-serine + (1S,2R)-1-C-(indol-3-yl)glycerol 3-phosphate(2-) in the intracellular. L-serine hydro-lyase [adding 1-C-(indol-3-yl)glycerol 3-phosphate; L-tryptophan and glyceraldehyde-3-phosphate-forming] (EC 4.2.1.20), encoded by Lebu_0822 or Lebu_0823 or MetaCyc_GHCR_849_MONOMER or MetaCyc_GHCR_848_MONOMER. KEGG R02722.
- indole + D-glyceraldehyde 3-phosphate <=> (1S,2R)-1-C-(indol-3-yl)glycerol 3-phosphate(2-) in the intracellular. (1S,2R)-1-C-(indol-3-yl)glycerol 3-phosphate D-glyceraldehyde-3-phosphate-lyase (EC 4.1.2.8, 4.2.1.20), encoded by Lebu_0822 or MetaCyc_GHCR_849_MONOMER or MetaCyc_GHCR_848_MONOMER. KEGG R02340.
- H(+) + 1-(2-carboxylatophenylamino)-1-deoxy-D-ribulose 5-phosphate(3-) <=> CO(2) + H2O + (1S,2R)-1-C-(indol-3-yl)glycerol 3-phosphate(2-) in the intracellular. 1-(2-Carboxyphenylamino)-1-deoxy-D-ribulose-5-phosphate carboxy-lyase(cyclizing) (EC 4.1.1.48), encoded by Lebu_0825 or MetaCyc_GHCR_851_MONOMER. KEGG R03508.
- H(+) + prephenate <=> CO(2) + H2O + keto-phenylpyruvate in the intracellular. prephenate hydro-lyase (decarboxylating; phenylpyruvate-forming) (EC 1.3.1.12, 4.2.1.51, 4.2.1.91), encoded by Lebu_1672 or MetaCyc_GHCR_1700_MONOMER. KEGG R01373.
- H(+) + L-arogenate(1-) <=> CO(2) + H2O + L-phenylalanine in the intracellular. L-arogenate hydro-lyase (decarboxylating; L-phenylalanine-forming) (EC 4.2.1.51, 4.2.1.91), encoded by Lebu_1672. KEGG R00691.
- CO(2) + 3-(4-hydroxyphenyl)pyruvate + NADPH <=> NADP(+) + prephenate in the intracellular. Prephenate:NADP+ oxidoreductase(decarboxylating) (EC 1.3.1.13, 1.3.1.43), encoded by MetaCyc_GHCR_2036_MONOMER. KEGG R01730.
- H(+) + NADPH + 3-Dehydroshikimate <=> NADP(+) + shikimate in the intracellular. Shikimate:NADP+ 3-oxidoreductase (EC 1.1.1.25, 1.1.1.282), encoded by Lebu_1670 or MetaCyc_GHCR_1698_MONOMER. KEGG R02413.
- H(+) + 3-phosphoshikimate + ADP <=> ATP + shikimate in the intracellular. ATP:shikimate 3-phosphotransferase (EC 2.7.1.71), encoded by Lebu_1666 or MetaCyc_GHCR_1694_MONOMER. KEGG R02412.
- 3-Dehydroshikimate + pyrroloquinoline quinol(3-) <=> pyrroloquinoline quinone + shikimate in the intracellular. Shikimate:pyrroloquinoline-quinone 3-oxidoreductase (EC 1.1.5.8, 1.1.99.25), encoded by Lebu_1670. KEGG R02415.
- H(+) + NADH(2-) + 3-Dehydroshikimate <=> shikimate + NAD(+) in the intracellular. shikimate:NAD+ 3-oxidoreductase (EC 1.1.1.-, 1.1.1.25, 1.1.1.282), encoded by Lebu_1670. KEGG R06847.
- H2O + NAD(+) + L-phenylalanine <=> H(+) + NADH(2-) + NH4(+) + keto-phenylpyruvate in the intracellular. L-phenylalanine:NAD+ oxidoreductase (deaminating) (EC 1.4.1.20, 1.4.1.9), encoded by Lebu_1146 or Lebu_1235. KEGG R00688.
- prephenate + NAD(+) <=> NADH(2-) + CO(2) + 3-(4-hydroxyphenyl)pyruvate in the intracellular. Prephenate:NAD+ oxidoreductase(decarboxylating) (EC 1.3.1.12, 1.3.1.43, 1.3.1.52), encoded by MetaCyc_GHCR_2036_MONOMER. KEGG R01728.
- 2-oxoglutarate + L-tyrosine zwitterion <=> 3-(4-hydroxyphenyl)pyruvate + L-glutamate in the intracellular. L-tyrosine:2-oxoglutarate aminotransferase (EC 2.6.1.1, 2.6.1.5, 2.6.1.57, 2.6.1.9), encoded by Lebu_1146 or Lebu_1235. KEGG R00734.
- H(+) + H2O + dioxygen + L-tyrosine zwitterion <=> H(+) + NH4(+) + 3-(4-hydroxyphenyl)pyruvate + hydrogen peroxide in the intracellular. L-Tyrosine:oxygen oxidoreductase (deaminating) (EC 1.4.3.2), encoded by Lebu_1146 or Lebu_1235. KEGG R00729.
- pyruvate + L-tyrosine zwitterion <=> 3-(4-hydroxyphenyl)pyruvate + L-alanine zwitterion in the intracellular. L-tyrosine:pyruvate aminotransferase (EC 2.6.1.58), encoded by Lebu_1146 or Lebu_1235. KEGG R09254.
- pyruvate + L-phenylalanine <=> keto-phenylpyruvate + L-alanine zwitterion in the intracellular. L-phenylalanine:pyruvate aminotransferase (EC 2.6.1.58), encoded by Lebu_1146 or Lebu_1235. KEGG R00692.
- 2-oxoglutarate + L-phenylalanine <=> keto-phenylpyruvate + L-glutamate in the intracellular. L-Phenylalanine:2-oxoglutarate aminotransferase (EC 2.6.1.1, 2.6.1.24, 2.6.1.42, 2.6.1.5, 2.6.1.57, 2.6.1.58, 2.6.1.60, 2.6.1.7, 2.6.1.9), encoded by Lebu_1235 or Lebu_1146 or MetaCyc_GHCR_685_MONOMER or MetaCyc_GHCR_1173_MONOMER. KEGG R00694.
- H(+) + anthranilate + pyruvate + L-glutamate <=> chorismate(2-) + L-glutamine zwitterion in the intracellular. Chorismate pyruvate-lyase (amino-accepting) (EC 4.1.3.27), encoded by Lebu_0831 or Lebu_0832 or MetaCyc_GHCR_858_MONOMER. KEGG R00986.
- chorismate(2-) + phosphate <=> 5-O-(1-carboxylatovinyl)-3-phosphonatoshikimate in the intracellular. 5-O-(1-Carboxyvinyl)-3-phosphoshikimate phosphate-lyase (chorismate-forming) (EC 4.2.3.5), encoded by Lebu_1988 or MetaCyc_GHCR_2028_MONOMER. KEGG R01714.
- 3-phosphoshikimate + phosphoenolpyruvate <=> 5-O-(1-carboxylatovinyl)-3-phosphonatoshikimate + phosphate in the intracellular. Phosphoenolpyruvate:3-phosphoshikimate 5-O-(1-carboxyvinyl)-transferase (EC 2.5.1.19), encoded by Lebu_1990 or MetaCyc_GHCR_2030_MONOMER. KEGG R03460.
- H(+) + anthranilate + H2O + pyruvate <=> NH4(+) + chorismate(2-) in the intracellular. chorismate pyruvate-lyase (amino-accepting; anthranilate-forming) (EC 4.1.3.27), encoded by Lebu_0831 or Lebu_0832. KEGG R00985.
- chorismate(2-) <=> prephenate in the intracellular. Chorismate pyruvatemutase (EC 5.4.99.5), encoded by Lebu_1672 or MetaCyc_GHCR_2038_MONOMER. KEGG R01715.
- H2O + dioxygen + L-phenylalanine <=> NH4(+) + keto-phenylpyruvate + hydrogen peroxide in the intracellular. L-Phenylalanine:oxygen oxidoreductase (deaminating) (EC 1.4.3.2), encoded by Lebu_1146 or Lebu_1235. KEGG R00689.
- H2O + L-tryptophan zwitterion <=> indole + L-serine in the intracellular. L-serine hydro-lyase (adding indole; L-tryptophan-forming) (EC 4.2.1.122, 4.2.1.20), encoded by Lebu_0823 or Lebu_0822 or MetaCyc_GHCR_849_MONOMER or MetaCyc_GHCR_848_MONOMER. KEGG R00674.
- H2O + D-erythrose 4-phosphate(2-) + phosphoenolpyruvate <=> 7-phospho-2-dehydro-3-deoxy-D-arabino-heptonate + phosphate in the intracellular. Phosphoenolpyruvate:D-erythrose-4-phosphate C-(1-carboxyvinyl)transferase (phosphate hydrolysing, 2-carboxy-2-oxoethyl-forming) (EC 2.5.1.54, 4.1.2.15), encoded by Lebu_1998 or MetaCyc_GHCR_2038_MONOMER. KEGG R01826.
- (-)-3-dehydroquinate + phosphate <=> 7-phospho-2-dehydro-3-deoxy-D-arabino-heptonate in the intracellular. 2-Dehydro-3-deoxy-D-arabino-heptonate 7-phosphate phosphate-lyase (cyclyzing) (EC 4.2.3.4, 4.6.1.3), encoded by Lebu_1994 or MetaCyc_GHCR_2034_MONOMER. KEGG R03083.
- anthranilate + 5-phosphoribosyl diphosphate <=> diphosphate(3-) + N-(5-phosphonato-beta-D-ribosyl)anthranilate in the intracellular. N-(5-Phospho-D-ribosyl)anthranilate:pyrophosphate phosphoribosyl-transferase (EC 2.4.2.18), encoded by Lebu_0831 or MetaCyc_GHCR_857_MONOMER. KEGG R01073.
- N-(5-phosphonato-beta-D-ribosyl)anthranilate <=> 1-(2-carboxylatophenylamino)-1-deoxy-D-ribulose 5-phosphate(3-) in the intracellular. N-(5-Phospho-beta-D-ribosyl)anthranilate ketol-isomerase (EC 5.3.1.24), encoded by Lebu_0824 or MetaCyc_GHCR_850_MONOMER. KEGG R03509.
- H2O + 3-Dehydroshikimate <=> (-)-3-dehydroquinate in the intracellular. 3-Dehydroquinate hydro-lyase (EC 4.2.1.10), encoded by Lebu_1665 or MetaCyc_GHCR_1693_MONOMER. KEGG R03084.

Genes: Lebu_0822, Lebu_0823, MetaCyc_GHCR_849_MONOMER, MetaCyc_GHCR_848_MONOMER, Lebu_1146, Lebu_1235, MetaCyc_GHCR_685_MONOMER, MetaCyc_GHCR_1173_MONOMER, Lebu_1998, MetaCyc_GHCR_2038_MONOMER, Lebu_1988, MetaCyc_GHCR_2028_MONOMER, Lebu_0825, MetaCyc_GHCR_851_MONOMER, Lebu_0824, MetaCyc_GHCR_850_MONOMER, Lebu_0831, MetaCyc_GHCR_857_MONOMER, Lebu_0832, MetaCyc_GHCR_858_MONOMER, Lebu_1672, MetaCyc_GHCR_1700_MONOMER, Lebu_1990, MetaCyc_GHCR_2030_MONOMER, Lebu_1666, MetaCyc_GHCR_1694_MONOMER, Lebu_1670, MetaCyc_GHCR_1698_MONOMER, Lebu_1665, MetaCyc_GHCR_1693_MONOMER, Lebu_1994, MetaCyc_GHCR_2034_MONOMER, MetaCyc_GHCR_2036_MONOMER